Nucleotide metabolism - Microbacterium elymi
KEGG pathway mely01232
Organism: Microbacterium elymi (Prokaryotes > Bacteria > Actinomycetota > Microbacterium)
Derived from the reference map by orthology, which does not show that the pathway is active here.
Only part of this genome's gene assignments is listed here.
Class: Pathway map

Pyrimidine ribonucleotide biosynthesis, UMP => UDP/UTP,CDP/CTP (module M00052, complete in this genome):
(1) UMP <=> UDP. ATP + UMP <=> ADP + UDP (R00158, EC 2.7.4.22). Catalysed by uridylate kinase: pyrH (L2X98_13425).
(2) UDP <=> UTP. ATP + UDP <=> ADP + UTP (R00156, EC 2.7.4.6). Catalysed by nucleoside-diphosphate kinase: ndk (L2X98_34520).
(3) UTP => CTP. ATP + UTP + Ammonia <=> ADP + Orthophosphate + CTP (R00571, EC 6.3.4.2). Catalysed by CTP synthase: L2X98_16665. Alternatively: ATP + UTP + L-Glutamine + H2O <=> ADP + Orthophosphate + CTP + L-Glutamate (R00573, EC 6.3.4.2). Catalysed by CTP synthase: L2X98_16665.
(4) CTP <=> CDP. ATP + CDP <=> ADP + CTP (R00570, EC 2.7.4.6). Catalysed by nucleoside-diphosphate kinase: ndk.

Deoxyribonucleotide biosynthesis, ADP/GDP/CDP/UDP => dATP/dGTP/dCTP/dUTP (module M00053, partly present):
(1) ADP => dADP. dADP + Thioredoxin disulfide + H2O <=> Thioredoxin + ADP (R02017, EC 1.17.4.1). Catalysed by ribonucleoside-diphosphate reductase beta chain: nrdF (L2X98_17805).
(2) dADP <=> dATP. ATP + dADP <=> ADP + dATP (R01137, EC 2.7.4.6). Catalysed by nucleoside-diphosphate kinase: ndk.
(3) New starting compound: GDP => dGDP. dGDP + Thioredoxin disulfide + H2O <=> GDP + Thioredoxin (R02019, EC 1.17.4.1). Catalysed by ribonucleoside-diphosphate reductase beta chain: nrdF.
(4) dGDP <=> dGTP. ATP + dGDP <=> ADP + dGTP (R01857, EC 2.7.4.6). Catalysed by nucleoside-diphosphate kinase: ndk.
(5) New starting compound: CDP => dCDP. dCDP + Thioredoxin disulfide + H2O <=> Thioredoxin + CDP (R02024, EC 1.17.4.1). Catalysed by ribonucleoside-diphosphate reductase beta chain: nrdF.
(6) dCDP <=> dCTP. ATP + dCDP <=> ADP + dCTP (R02326, EC 2.7.4.6). Catalysed by nucleoside-diphosphate kinase: ndk.
(7) New starting compound: UDP <=> dUDP. dUDP + Thioredoxin disulfide + H2O <=> Thioredoxin + UDP (R02018, EC 1.17.4.1). Catalysed by ribonucleoside-diphosphate reductase beta chain: nrdF.
(8) dUDP <=> dUTP. ATP + dUDP <=> ADP + dUTP (R02331, EC 2.7.4.6). Catalysed by nucleoside-diphosphate kinase: ndk.

Adenine ribonucleotide degradation, AMP => Urate (module M00958, partly present):
(1) AMP => IMP. Reaction R00181.
(2) IMP => Inosine. IMP + H2O <=> Inosine + Orthophosphate (R01126, EC 3.1.3.5). Catalysed by 5'-nucleotidase: L2X98_32300.
(3) From the substrate of step 1: AMP => Adenosine. AMP + H2O <=> Adenosine + Orthophosphate (R00183, EC 3.1.3.5). Catalysed by 5'-nucleotidase: L2X98_32300.
(4) Adenosine => Inosine. Adenosine + H2O <=> Inosine + Ammonia (R01560, EC 3.5.4.4). Catalysed by adenosine deaminase: L2X98_21400.
(5) Inosine <=> Hypoxanthine. Inosine + Orthophosphate <=> Hypoxanthine + alpha-D-Ribose 1-phosphate (R01863, EC 2.4.2.1). Catalysed by purine-nucleoside phosphorylase: L2X98_21365.
(6) Hypoxanthine => Xanthine. Reaction R01768 or R01769.
(7) Xanthine => Urate. Reaction R02103 or R02107.

Adenine ribonucleotide biosynthesis, IMP => ADP,ATP (module M00049, partly present):
(1) IMP => N6-(1,2-Dicarboxyethyl)-AMP. Reaction R01135.
(2) N6-(1,2-Dicarboxyethyl)-AMP => AMP. N6-(1,2-Dicarboxyethyl)-AMP <=> Fumarate + AMP (R01083, EC 4.3.2.2). Catalysed by adenylosuccinate lyase: purB (L2X98_04710).
(3) AMP <=> ADP. ATP + AMP <=> 2 ADP (R00127, EC 2.7.4.3). Catalysed by adenylate kinase: L2X98_00770.
(4) ADP <=> ATP. ATP + NDP <=> ADP + Nucleoside triphosphate (R00331, EC 2.7.4.6). Catalysed by nucleoside-diphosphate kinase: ndk.

Guanine ribonucleotide biosynthesis, IMP => GDP,GTP (module M00050, partly present):
(1) IMP => Xanthosine 5'-phosphate. Reaction R01130.
(2) Xanthosine 5'-phosphate => GMP. Reaction R01230 or R01231.
(3) GMP <=> GDP. ATP + GMP <=> ADP + GDP (R00332, EC 2.7.4.8). Catalysed by guanylate kinase: gmk (L2X98_18505).
(4) GDP <=> GTP. ATP + GDP <=> ADP + GTP (R00330, EC 2.7.4.6). Catalysed by nucleoside-diphosphate kinase: ndk.

Guanine ribonucleotide degradation, GMP => Urate (module M00959, partly present):
(1) GMP => Guanosine. GMP + H2O <=> Guanosine + Orthophosphate (R01227, EC 3.1.3.5). Catalysed by 5'-nucleotidase: L2X98_32300.
(2) Guanosine <=> Guanine. Guanosine + Orthophosphate <=> Guanine + alpha-D-Ribose 1-phosphate (R02147, EC 2.4.2.1). Catalysed by purine-nucleoside phosphorylase: L2X98_21365.
(3) Guanine => Xanthine. Reaction R01676.
(4) Xanthine => Urate. Reaction R02103 or R02107.

Further reactions:
* dUMP => dTMP. dUMP + 5,10-Methylenetetrahydrofolate <=> Dihydrofolate + dTMP (R02101, EC 2.1.1.45). Catalysed by thymidylate synthase: L2X98_32975.
* dTDP <=> dTTP. ATP + dTDP <=> ADP + dTTP (R02093, EC 2.7.4.6). Catalysed by nucleoside-diphosphate kinase: ndk.
* Hypoxanthine => IMP. IMP + Diphosphate <=> Hypoxanthine + 5-Phospho-alpha-D-ribose 1-diphosphate (R01132, EC 2.4.2.8). Catalysed by hypoxanthine phosphoribosyltransferase: hpt (L2X98_07715).
* GMP => IMP. IMP + Ammonia + NADP+ <=> GMP + NADPH + H+ (R01134, EC 1.7.1.7). Catalysed by GMP reductase: L2X98_11705.
* dGMP => Deoxyguanosine. dGMP + H2O <=> Deoxyguanosine + Orthophosphate (R01968, EC 3.1.3.5). Catalysed by 5'-nucleotidase: L2X98_32300.
* Deoxyguanosine <=> Guanine. Deoxyguanosine + Orthophosphate <=> Guanine + 2-Deoxy-D-ribose 1-phosphate (R01969, EC 2.4.2.1). Catalysed by purine-nucleoside phosphorylase: L2X98_21365.
* Guanine => GMP. GMP + Diphosphate <=> Guanine + 5-Phospho-alpha-D-ribose 1-diphosphate (R01229, EC 2.4.2.8). Catalysed by hypoxanthine phosphoribosyltransferase: hpt.
* dGMP <=> dGDP. ATP + dGMP <=> ADP + dGDP (R02090, EC 2.7.4.8). Catalysed by guanylate kinase: gmk.
* Uracil => UMP. UMP + Diphosphate <=> Uracil + 5-Phospho-alpha-D-ribose 1-diphosphate (R00966, EC 2.4.2.9). Catalysed by pyrimidine operon attenuation protein / uracil phosphoribosyltransferase: pyrR (L2X98_14460).
* UMP => Uridine. UMP + H2O <=> Uridine + Orthophosphate (R00963, EC 3.1.3.5). Catalysed by 5'-nucleotidase: L2X98_32300.
* Uridine => UMP. ATP + Uridine <=> ADP + UMP (R00964, EC 2.7.1.48). Catalysed by uridine kinase: L2X98_32775.
* Uridine => UMP. GTP + Uridine <=> GDP + UMP (R00968, EC 2.7.1.48). Catalysed by uridine kinase: L2X98_32775.
* CMP => Cytidine. CMP + H2O <=> Cytidine + Orthophosphate (R00511, EC 3.1.3.5). Catalysed by 5'-nucleotidase: L2X98_32300.
* Cytidine => CMP. ATP + Cytidine <=> ADP + CMP (R00513, EC 2.7.1.48). Catalysed by uridine kinase: L2X98_32775.
* CMP <=> CDP. ATP + CMP <=> ADP + CDP (R00512, EC 2.7.4.25). Catalysed by CMP/dCMP kinase: cmk (L2X98_16625).
* Cytidine => CMP. GTP + Cytidine <=> GDP + CMP (R00517, EC 2.7.1.48). Catalysed by uridine kinase: L2X98_32775.
* dUMP => Deoxyuridine. dUMP + H2O <=> Deoxyuridine + Orthophosphate (R02102, EC 3.1.3.5). Catalysed by 5'-nucleotidase: L2X98_32300.
* dCMP => Deoxycytidine. dCMP + H2O <=> Deoxycytidine + Orthophosphate (R01664, EC 3.1.3.5). Catalysed by 5'-nucleotidase: L2X98_32300.
* dCMP <=> dCDP. ATP + dCMP <=> ADP + dCDP (R01665, EC 2.7.4.25). Catalysed by CMP/dCMP kinase: cmk.
* dCTP => dUTP. dCTP + H2O <=> dUTP + Ammonia (R02325, EC 3.5.4.13). Catalysed by dCTP deaminase: dcd (L2X98_25515).
* dTMP => Thymidine. dTMP + H2O <=> Thymidine + Orthophosphate (R01569, EC 3.1.3.5). Catalysed by 5'-nucleotidase: L2X98_32300.
* Adenosine <=> Adenine. Adenosine + Orthophosphate <=> Adenine + alpha-D-Ribose 1-phosphate (R01561, EC 2.4.2.1). Catalysed by purine-nucleoside phosphorylase: L2X98_21365.
* Xanthine => Xanthosine 5'-phosphate. Xanthosine 5'-phosphate + Diphosphate <=> Xanthine + 5-Phospho-alpha-D-ribose 1-diphosphate (R02142, EC 2.4.2.8). Catalysed by hypoxanthine phosphoribosyltransferase: hpt.
* Xanthosine 5'-phosphate => Xanthosine. Xanthosine 5'-phosphate + H2O <=> Xanthosine + Orthophosphate (R02719, EC 3.1.3.5). Catalysed by 5'-nucleotidase: L2X98_32300.
* Xanthosine <=> Xanthine. Xanthosine + Orthophosphate <=> Xanthine + alpha-D-Ribose 1-phosphate (R02297, EC 2.4.2.1). Catalysed by purine-nucleoside phosphorylase: L2X98_21365.
* dIDP <=> dITP. ATP + dIDP <=> ADP + dITP (R03530, EC 2.7.4.6). Catalysed by nucleoside-diphosphate kinase: ndk.
* 2'-Deoxyinosine 5'-phosphate => Deoxyinosine. 2'-Deoxyinosine 5'-phosphate + H2O <=> Deoxyinosine + Orthophosphate (R12958, EC 3.1.3.5). Catalysed by 5'-nucleotidase: L2X98_32300.
* Deoxyinosine <=> Hypoxanthine. Deoxyinosine + Orthophosphate <=> Hypoxanthine + 2-Deoxy-D-ribose 1-phosphate (R02748, EC 2.4.2.1). Catalysed by purine-nucleoside phosphorylase: L2X98_21365.
* IDP <=> ITP. ATP + IDP <=> ADP + ITP (R00722, EC 2.7.4.6). Catalysed by nucleoside-diphosphate kinase: ndk.
* dAMP <=> dADP. ATP + dAMP <=> ADP + dADP (R01547, EC 2.7.4.3). Catalysed by adenylate kinase: L2X98_00770.
* dAMP => Deoxyadenosine. dAMP + H2O <=> Deoxyadenosine + Orthophosphate (R02088, EC 3.1.3.5). Catalysed by 5'-nucleotidase: L2X98_32300.
* Deoxyadenosine => Deoxyinosine. Deoxyadenosine + H2O <=> Deoxyinosine + Ammonia (R02556, EC 3.5.4.4). Catalysed by adenosine deaminase: L2X98_21400.
* Deoxyadenosine <=> Adenine. Deoxyadenosine + Orthophosphate <=> Adenine + 2-Deoxy-D-ribose 1-phosphate (R02557, EC 2.4.2.1). Catalysed by purine-nucleoside phosphorylase: L2X98_21365.

Modules complete in this genome:
* Pyrimidine ribonucleotide biosynthesis, UMP => UDP/UTP,CDP/CTP (M00052)
